One subsystem of Path2Models BMID000000142368, a genome-scale metabolic model of Streptococcus dysgalactiae subsp. equisimilis RE378: 78 reactions and 56 genes.
The model assigns no subsystems; reactions are grouped by the KEGG pathway of their KEGG reaction, so a group may be only a fragment of its pathway. Arrows are two-way because the pipeline did not curate directions.

reaction | equation | compartment | EC | gene rule | PMID
ATP:pyruvate 2-O-phosphotransferase | pyruvate + ATP ⇌ H(+) + ADP + phosphoenolpyruvate | intracellular | 2.7.1.40 | GGS_1048 or GGS_1111 | -
GTP:pyruvate 2-O-phosphotransferase | H(+) + pyruvate + GTP ⇌ H(+) + GDP(2-) + phosphoenolpyruvate | intracellular | 2.7.1.40 | GGS_1048 or GGS_1111 | -
2'-Deoxyguanosine 5'-diphosphate:oxidized-thioredoxin 2'-oxidoreductase | thioredoxin + GDP(2-) ⇌ thioredoxin disulfide + H2O + dGDP | intracellular | 1.17.4.1 | GGS_0460 or GGS_0462 or GGS_1297 or GGS_1298 | -
ATP:dGMP phosphotransferase | dGDP + ADP ⇌ ATP + dGMP(2-) | intracellular | 2.7.4.12, 2.7.4.8 | GGS_1530 | -
2'-Deoxyguanosine 5'-monophosphate phosphohydrolase | H2O + dGMP(2-) ⇌ 2'-deoxyguanosine + phosphate | intracellular | 3.1.3.2, 3.1.3.31, 3.1.3.5, 3.1.3.6, 3.6.1.11 | GGS_0797 | -
Deoxyguanosine:orthophosphate ribosyltransferase | guanine + 2-deoxy-alpha-D-ribose 1-phosphate(2-) ⇌ 2'-deoxyguanosine + phosphate | intracellular | 2.4.2.1, 2.4.2.4 | GGS_1082 or GGS_1083 | -
ATP:deoxyguanosine 5'-phosphotransferase | H(+) + dGMP(2-) + ADP ⇌ ATP + 2'-deoxyguanosine | intracellular | 2.7.1.113, 2.7.1.74 | GGS_0797 | -
2'-Deoxyguanosine 5'-triphosphate diphosphohydrolase | H2O + dGTP(3-) ⇌ H(+) + diphosphate(3-) + dGMP(2-) | intracellular | 3.5.4.25, 3.6.1.-, 3.6.1.19, 3.6.1.23, 3.6.1.55, 3.6.1.56 | GGS_0403 | -
5-phosphoribosylamine:diphosphate phospho-alpha-D-ribosyltransferase (glutamate-amidating) | H2O + L-glutamine zwitterion + 5-phosphoribosyl diphosphate ⇌ diphosphate(3-) + 5-phosphonato-D-ribosylaminium(1-) + L-glutamate | intracellular | 2.4.2.14 | GGS_0042 | -
Xanthosine-5'-phosphate:L-glutamine amido-ligase (AMP-forming) | H2O + 5'-xanthylate(2-) + ATP + L-glutamine zwitterion ⇌ 2 H(+) + diphosphate(3-) + GMP(3-) + AMP + L-glutamate | intracellular | 6.3.4.1, 6.3.5.2 | GGS_0939 | -
5'-Phosphoribosylformylglycinamide:L-glutamine amido-ligase (ADP-forming) | H2O + ATP + L-glutamine zwitterion + N(2)-formyl-N(1)-(5-phospho-D-ribosyl)glycinamide(2-) ⇌ H(+) + 2-(Formamido)-N1-(5-prime-phosphoribosyl)acetamidine + ADP + L-glutamate + phosphate | intracellular | 6.3.5.3 | GGS_0041 | -
2-(Formamido)-N1-(5-phosphoribosyl)acetamidine cyclo-ligase (ADP-forming) | H(+) + ATP + 2-(Formamido)-N1-(5-prime-phosphoribosyl)acetamidine ⇌ H(+) + 5-amino-1-(5-phosphonato-D-ribosyl)imidazol-3-ium + ADP + phosphate | intracellular | 6.3.3.1 | GGS_0043 | -
5-amino-1-(5-phospho-D-ribosyl)imidazole:carbon-dioxide ligase (ADP-forming) | 2 H(+) + 5-carboxylatoamino-1-(5-O-phosphonato-D-ribosyl)imidazole(3-) + ADP + phosphate ⇌ ATP + 5-amino-1-(5-phosphonato-D-ribosyl)imidazol-3-ium + bicarbonate | intracellular | 6.3.4.18 | GGS_0050 | -
inosine-5'-phosphate:NADP+ oxidoreductase (aminating) | 2 H(+) + GMP(3-) + NADPH ⇌ IMP(2-) + NH4(+) + NADP(+) | intracellular | 1.6.6.8, 1.7.1.7 | GGS_0871 | -
IMP:L-aspartate ligase (GDP-forming) | H(+) + IMP(2-) + L-aspartate(1-) + GTP ⇌ 2 H(+) + GDP(2-) + N(6)-(1,2-dicarboxylatoethyl)-AMP(4-) + phosphate | intracellular | 6.3.4.4 | GGS_0167 | -
N6-(1,2-dicarboxyethyl)AMP AMP-lyase (fumarate-forming) | AMP + fumarate(2-) ⇌ N(6)-(1,2-dicarboxylatoethyl)-AMP(4-) | intracellular | 4.3.2.2 | GGS_0052 | -
ATP:GMP phosphotransferase | H(+) + GMP(3-) + ATP ⇌ GDP(2-) + ADP | intracellular | 2.7.4.8 | GGS_1530 | -
polyribonucleotide:phosphate guanylyltransferase | A 3'-phosphopolynucleotide + phosphate ⇌ GDP(2-) + A 3'-phosphopolynucleotide | intracellular | 2.7.7.8 | GGS_0240 | -
polyribonucleotide:phosphate adenylyltransferase | A 3'-phosphopolynucleotide + phosphate ⇌ A 3'-phosphopolynucleotide + ADP | intracellular | 2.7.7.8 | GGS_0240 | -
ATP:polynucleotide adenylyltransferase | ATP + A 3'-phosphopolynucleotide ⇌ diphosphate(3-) + A 3'-phosphopolynucleotide | intracellular | 2.7.7.19, 2.7.7.48, 2.7.7.6 | GGS_0088 or GGS_0122 or GGS_0123 or GGS_0316 or GGS_1529 | -
GTP:RNA guanylyltransferase (DNA-directed) | A 3'-phosphopolynucleotide + GTP ⇌ diphosphate(3-) + A 3'-phosphopolynucleotide | intracellular | 2.7.7.48, 2.7.7.6 | GGS_0088 or GGS_0122 or GGS_0123 or GGS_0316 or GGS_1529 | -
Deoxyadenosine 5'-triphosphate:DNA deoxynucleotidyltransferase (DNA-directed) | diphosphate(3-) + DNA ⇌ dATP + DNA | intracellular | 2.7.7.7 | GGS_0002 or GGS_0229 or GGS_0438 or GGS_1050 or GGS_1287 or GGS_1320 or GGS_1743 or GGS_1845 | -
2'-Deoxyadenosine 5'-triphosphate:oxydized-thioredoxin 2'-oxidoreductase | thioredoxin + ATP ⇌ thioredoxin disulfide + H2O + dATP | intracellular | 1.17.4.2 | GGS_1909 | -
ATP:dADP phosphotransferase | ATP + dADP ⇌ dATP + ADP | intracellular | 2.7.4.6 | GGS_1111 or GGS_1048 | -
dATP:pyruvate 2-O-phosphotransferase | pyruvate + dATP ⇌ H(+) + dADP + phosphoenolpyruvate | intracellular | 2.7.1.40 | GGS_1048 or GGS_1111 | -
2'-Deoxyadenosine 5'-diphosphate:oxidized-thioredoxin 2'-oxidoreductase | thioredoxin + ADP ⇌ thioredoxin disulfide + H2O + dADP | intracellular | 1.17.4.1 | GGS_0460 or GGS_0462 or GGS_1297 or GGS_1298 | -
ATP:dAMP phosphotransferase | dADP + ADP ⇌ ATP + dAMP | intracellular | 2.7.4.11, 2.7.4.3 | GGS_0085 | -
2'-Deoxyadenosine 5'-monophosphate phosphohydrolase | H2O + dAMP ⇌ 2'-deoxyadenosine + phosphate | intracellular | 3.1.3.5 | GGS_0797 | -
Deoxyadenosine aminohydrolase | H(+) + H2O + 2'-deoxyadenosine ⇌ NH4(+) + 2'-deoxyinosine | intracellular | 3.5.4.17, 3.5.4.4 | GGS_0667 | -
Deoxyinosine:orthophosphate ribosyltransferase | hypoxanthine + 2-deoxy-alpha-D-ribose 1-phosphate(2-) ⇌ phosphate + 2'-deoxyinosine | intracellular | 2.4.2.1, 2.4.2.4 | GGS_1082 or GGS_1083 | -
Adenosine aminohydrolase | H(+) + H2O + adenosine ⇌ NH4(+) + inosine | intracellular | 3.5.4.4 | GGS_0667 | -
Inosine 5'-monophosphate phosphohydrolase | inosine + phosphate ⇌ IMP(2-) + H2O | intracellular | 3.1.3.1, 3.1.3.31, 3.1.3.5 | GGS_0797 | -
IMP:NAD+ oxidoreductase | H(+) + NADH(2-) + 5'-xanthylate(2-) ⇌ IMP(2-) + H2O + NAD(+) | intracellular | 1.1.1.205 | GGS_1967 | -
IMP:diphosphate phospho-D-ribosyltransferase | hypoxanthine + 5-phosphoribosyl diphosphate ⇌ diphosphate(3-) + IMP(2-) | intracellular | 2.4.2.8 | GGS_0011 | -
Inosine 5'-triphosphate pyrophosphohydrolase | H2O + ITP(3-) ⇌ H(+) + diphosphate(3-) + IMP(2-) | intracellular | 3.6.1.-, 3.6.1.19, 3.6.1.8 | GGS_0403 | -
IMP 1,2-hydrolase (decyclizing) | IMP(2-) + H2O ⇌ 5-formamido-1-(5-phospho-D-ribosyl)imidazole-4-carboxamide(2-) | intracellular | 2.1.2.3, 3.5.4.10 | GGS_0046 | -
10-Formyltetrahydrofolate:5'-phosphoribosyl-5-amino-4-imidazolecarboxamide formyltransferase | 10-formyltetrahydrofolate(2-) + 5-amino-1-(5-phospho-D-ribosyl)imidazole-4-carboxamide(2-) ⇌ 5-formamido-1-(5-phospho-D-ribosyl)imidazole-4-carboxamide(2-) + (6S)-5,6,7,8-tetrahydrofolate | intracellular | 2.1.2.3 | GGS_0046 or GGS_0044 or GGS_0992 or GGS_1891 | -
5-formaminoimidazole-4-carboxamide-1-beta-D-ribofuranosyl 5'-monophosphate synthetase | ATP + 5-amino-1-(5-phospho-D-ribosyl)imidazole-4-carboxamide(2-) + formate ⇌ 5-formamido-1-(5-phospho-D-ribosyl)imidazole-4-carboxamide(2-) + ADP + phosphate | intracellular | 6.3.4.- | GGS_0046 | -
10-Formyltetrahydrofolate:5'-phosphoribosylglycinamide formyltransferase | H(+) + N(2)-formyl-N(1)-(5-phospho-D-ribosyl)glycinamide(2-) + (6S)-5,6,7,8-tetrahydrofolate ⇌ 10-formyltetrahydrofolate(2-) + N(1)-(5-phospho-D-ribosyl)glycinamide(1-) | intracellular | 2.1.2.2 | GGS_0044 or GGS_0046 or GGS_0992 or GGS_1891 | -
5-Phospho-D-ribosylamine:glycine ligase (ADP-forming) | H(+) + N(1)-(5-phospho-D-ribosyl)glycinamide(1-) + ADP + phosphate ⇌ glycine + ATP + 5-phosphonato-D-ribosylaminium(1-) | intracellular | 6.3.4.13 | GGS_0048 | -
5-Formiminotetrahydrofolate:glycine N-formiminotransferase | glycine + 5-formimidoyltetrahydrofolate(2-) ⇌ N-formimidoylglycine zwitterion + (6S)-5,6,7,8-tetrahydrofolate | intracellular | 2.1.2.4 | GGS_1889 | -
5'-Inosinate phosphoribohydrolase | hypoxanthine + D-ribose 5-phosphate ⇌ IMP(2-) + H2O | intracellular | 3.2.2.12 | GGS_0011 | -
AMP:diphosphate phospho-D-ribosyltransferase | adenine + 5-phosphoribosyl diphosphate ⇌ diphosphate(3-) + AMP | intracellular | 2.4.2.7, 2.4.2.8 | GGS_1162 | -
Xanthosine-5'-phosphate:ammonia ligase (AMP-forming) | 2 H(+) + diphosphate(3-) + GMP(3-) + AMP ⇌ NH4(+) + 5'-xanthylate(2-) + ATP | intracellular | 6.3.4.1, 6.3.5.2 | GGS_0939 | -
ATP:carbamate phosphotransferase | 2 H(+) + carbamoyl phosphate(2-) + ADP ⇌ CO(2) + NH4(+) + ATP | intracellular | 2.7.2.2 | GGS_1403 | -
XMP:pyrophosphate phosphoribosyltransferase | 9H-xanthine + 5-phosphoribosyl diphosphate ⇌ diphosphate(3-) + 5'-xanthylate(2-) | intracellular | 2.4.2.22, 2.4.2.8 | GGS_0011 or GGS_0872 | -
GMP:diphosphate 5-phospho-alpha-D-ribosyltransferase | guanine + 5-phosphoribosyl diphosphate ⇌ diphosphate(3-) + GMP(3-) | intracellular | 2.4.2.22, 2.4.2.7, 2.4.2.8 | GGS_0011 or GGS_0872 or GGS_1162 | -
Guanosine 5'-monophosphate phosphohydrolase | guanosine + phosphate ⇌ GMP(3-) + H2O | intracellular | 3.1.3.1, 3.1.3.2, 3.1.3.25, 3.1.3.31, 3.1.3.5, 3.1.3.6, 3.6.1.11 | GGS_0797 | -
GTP diphosphohydrolase (diphosphate-forming) | H2O + GTP ⇌ H(+) + diphosphate(3-) + GMP(3-) | intracellular | 3.5.4.25, 3.6.1.19, 3.6.1.55, 3.6.1.8, 3.6.1.9 | GGS_0403 | -
Deoxyguanosine 5'-triphosphate:DNA deoxynucleotidyltransferase (DNA-directed) | diphosphate(3-) + DNA ⇌ dGTP(3-) + DNA | intracellular | 2.7.7.7 | GGS_0002 or GGS_0229 or GGS_0438 or GGS_1050 or GGS_1287 or GGS_1320 or GGS_1743 or GGS_1845 | -
ATP:dGDP phosphotransferase | H(+) + ATP + dGDP ⇌ dGTP(3-) + ADP | intracellular | 2.7.4.6 | GGS_1111 or GGS_1048 | -
2'-Deoxyguanosine 5'-triphosphate:oxydized-thioredoxin 2'-oxidoreductase | thioredoxin + GTP ⇌ thioredoxin disulfide + H2O + dGTP(3-) | intracellular | 1.17.4.2 | GGS_1909 | -
dGTP:pyruvate 2-O-phosphotransferase | pyruvate + dGTP(3-) ⇌ H(+) + dGDP + phosphoenolpyruvate | intracellular | 2.7.1.40 | GGS_1048 or GGS_1111 | -
XTP pyrophosphohydrolase | H(+) + diphosphate(3-) + 5'-xanthylate(2-) ⇌ XTP(3-) + H2O | intracellular | 3.6.1.-, 3.6.1.19 | GGS_0403 | -
2'-Deoxyinosine-5'-triphosphate pyrophosphohydrolase | dITP + H2O ⇌ H(+) + diphosphate(3-) + dIMP | intracellular | 3.6.1.-, 3.6.1.19 | GGS_0403 | -
1-(5'-Phosphoribosyl)-5-amino-4-imidazolecarboxamide:pyrophosphate phosphoribosyltransferase | 5-phosphoribosyl diphosphate + 5-amino-4-imidazolecarboxyamide ⇌ diphosphate(3-) + 5-amino-1-(5-phospho-D-ribosyl)imidazole-4-carboxamide(2-) | intracellular | 2.4.2.7 | GGS_1162 | -
1-(5'-Phosphoribosyl)-5-amino-4-(N-succinocarboxamide)-imidazole AMP-lyase | (2S)-2-[5-amino-1-(5-O-phosphonato-beta-D-ribosyl)imidazole-4-carboxamido]succinate ⇌ 5-amino-1-(5-phospho-D-ribosyl)imidazole-4-carboxamide(2-) + fumarate(2-) | intracellular | 4.3.2.2 | GGS_0052 | -
Xanthosine 5'-phosphate phosphohydrolase | H2O + 5'-xanthylate(2-) ⇌ xanthosine + phosphate | intracellular | 3.1.3.5 | GGS_0797 | -
Xanthosine:orthophosphate ribosyltransferase | 9H-xanthine + alpha-D-ribose 1-phosphate(2-) ⇌ xanthosine + phosphate | intracellular | 2.4.2.-, 2.4.2.1 | GGS_1082 or GGS_1083 | -
inosine:phosphate alpha-D-ribosyltransferase | hypoxanthine + alpha-D-ribose 1-phosphate(2-) ⇌ inosine + phosphate | intracellular | 2.4.2.1, 2.4.2.15, 2.4.2.44 | GGS_1082 or GGS_1083 | -
Deoxyadenosine:orthophosphate ribosyltransferase | adenine + 2-deoxy-alpha-D-ribose 1-phosphate(2-) ⇌ 2'-deoxyadenosine + phosphate | intracellular | 2.4.2.1, 2.4.2.4 | GGS_1082 or GGS_1083 | -
ATP:deoxyadenosine 5'-phosphotransferase | H(+) + dAMP + ADP ⇌ ATP + 2'-deoxyadenosine | intracellular | 2.7.1.74, 2.7.1.76 | GGS_0797 | -
ATP:GDP phosphotransferase | H(+) + GTP + ADP ⇌ ATP + GDP(2-) | intracellular | 2.7.4.6, 2.7.4.8 | GGS_1111 or GGS_1048 | -
ATP:D-ribose-5-phosphate diphosphotransferase | H(+) + AMP + 5-phosphoribosyl diphosphate ⇌ ATP + D-ribose 5-phosphate | intracellular | 2.7.6.1 | GGS_0036 or GGS_0861 | -
D-Ribose 1,5-phosphomutase | alpha-D-ribose 1-phosphate(2-) ⇌ D-ribose 5-phosphate | intracellular | 5.4.2.2, 5.4.2.7 | GGS_1085 or GGS_1002 | -
ADP-ribose ribophosphohydrolase | H2O + ADP-D-ribose ⇌ 2 H(+) + AMP + D-ribose 5-phosphate | intracellular | 3.6.1.-, 3.6.1.13, 3.6.1.21, 3.6.1.53 | GGS_0471 | -
1-(5-Phosphoribosyl)-5-amino-4-carboxyimidazole:L-aspartate ligase (ADP-forming) | H(+) + (2S)-2-[5-amino-1-(5-O-phosphonato-beta-D-ribosyl)imidazole-4-carboxamido]succinate + ADP + phosphate ⇌ ATP + L-aspartate(1-) + 5-amino-1-(5-phosphonato-D-ribosyl)imidazole-4-carboxylate | intracellular | 6.3.2.6 | GGS_0040 | -
5-carboxyamino-1-(5-phospho-D-ribosyl)imidazole carboxymutase | 5-amino-1-(5-phosphonato-D-ribosyl)imidazole-4-carboxylate ⇌ 5-carboxylatoamino-1-(5-O-phosphonato-D-ribosyl)imidazole(3-) | intracellular | 5.4.99.18 | GGS_0049 | -
ATP:ADP phosphatransferase | ATP + ADP ⇌ ATP + ADP | intracellular | 2.4.2.12, 2.7.4.6, 3.6.4.10 | GGS_1111 or GGS_1048 | -
ATP:AMP phosphotransferase | AMP + ATP ⇌ 2 ADP | intracellular | 2.7.4.3 | GGS_0085 | -
ATP:IDP phosphotransferase | H(+) + ATP + IDP ⇌ ITP(3-) + ADP | intracellular | 2.7.4.6 | GGS_1111 | -
ATP:GTP 3'-diphosphotransferase | H(+) + AMP + guanosine 3'-diphosphate 5'-triphosphate ⇌ ATP + GTP | intracellular | 2.7.6.5 | GGS_0214 or GGS_0863 | -
ATP:dIDP phosphotransferase | dIDP + ATP ⇌ dITP + ADP | intracellular | 2.7.4.6 | GGS_1111 | -
ATP:adenosine 5'-phosphotransferase | H(+) + AMP + ADP ⇌ adenosine + ATP | intracellular | 2.7.1.20, 2.7.1.74 | GGS_0797 | -
Adenosine 5'-monophosphate phosphohydrolase | adenosine + phosphate ⇌ AMP + H2O | intracellular | 3.1.3.1, 3.1.3.2, 3.1.3.31, 3.1.3.5, 3.1.3.6, 3.6.1.11, 3.6.1.5, 3.6.1.9 | GGS_0797 | -
Adenosine:phosphate alpha-D-ribosyltransferase | adenosine + phosphate ⇌ adenine + alpha-D-ribose 1-phosphate(2-) | intracellular | 2.4.2.1, 2.4.2.28 | GGS_1082 or GGS_1083 | -
Adenosine ribohydrolase | H2O + adenosine ⇌ adenine + beta-D-ribose | intracellular | 3.2.2.1, 3.2.2.7, 3.2.2.8 | GGS_1082 or GGS_1083 | -
guanosine:phosphate alpha-D-ribosyltransferase | guanine + alpha-D-ribose 1-phosphate(2-) ⇌ guanosine + phosphate | intracellular | 2.4.2.1, 2.4.2.15 | GGS_1082 or GGS_1083 | -

Genes: GGS_1048, GGS_1111, GGS_0036, GGS_0861, GGS_1085, GGS_1002, GGS_0460, GGS_0462, GGS_1297, GGS_1298, GGS_0042, GGS_0048, GGS_0044, GGS_0046, GGS_0992, GGS_1891, GGS_0043, GGS_0052, GGS_0040, GGS_0240, GGS_0088, GGS_0122, GGS_0123, GGS_0316, GGS_1529, GGS_1909, GGS_0002, GGS_0229, GGS_0438, GGS_1050, GGS_1287, GGS_1320, GGS_1743, GGS_1845, GGS_0085, GGS_0167, GGS_0797, GGS_1162, GGS_0667, GGS_1082, GGS_1083, GGS_0871, GGS_1967, GGS_0939, GGS_0011, GGS_0872, GGS_1530, GGS_0214, GGS_0863, GGS_0041, GGS_0403, GGS_0471, GGS_1403, GGS_0050, GGS_0049, GGS_1889

Subsystem: Purine metabolism